Benzoate degradation in Escherichia coli HS
Subsystem of AGORA2 Escherichia coli HS, a genome-scale metabolic model of Escherichia coli HS, version 2.01. It holds 3 reactions and 2 genes.

1. 3-oxoadipyl-CoA thiolase (3OXCOAT), EC 2.3.1.174
   Coenzyme A + 3-Oxoadipyl-CoA => Acetyl-CoA + Succinyl-CoA  (cytosol)

2. 1,2-dihydrodihydroxybenzoate dehydrogenase (BZDIOLDH), EC 1.3.1.25
   cis-1,2-dihydroxycyclohexa-3,5-diene-1-carboxylate + Nicotinamide adenine dinucleotide => Catechol + Carbon dioxide + proton + Nicotinamide adenine dinucleotide - reduced  (cytosol)
   Genes: WP_000347651.1
   MetaNetX MNXR989

3. benzoylformate carboxy-lyase (BZLFCL)
   Benzoylformate + proton <=> Benzaldehyde + Carbon dioxide  (cytosol)
   Genes: ECHS_RS09345

Genes: WP_000347651.1, ECHS_RS09345